Reactions with no subsystem in Saccharomyces cerevisiae S288C (part 81 of 154)
Subsystem of pcYeast (hongzhonglu/Unified_Yeast_GEMs_Database), a genome-scale metabolic model of Saccharomyces cerevisiae S288C. It holds 16594 reactions and 677 genes.

11008. biosynthesis of YJR143C Peptide (YJR143C_translation)
   3129 H2O + 1603 ATP + 1526 GTP + 9 Ala-tRNA(GCA) + 9 Ala-tRNA(GCC) + 10 Ala-tRNA(GCG) + 19 Ala-tRNA(GCU) + 7 Arg-tRNA(AGA) + 10 Arg-tRNA(CGU) + 15 Asn-tRNA(AAC) + 10 Asn-tRNA(AAU) + 14 Asp-tRNA(GAC) + 23 Asp-tRNA(GAU) + 19 Gln-tRNA(CAA) + 3 Gln-tRNA(CAG) + 31 Glu-tRNA(GAA) + 8 Glu-tRNA(GAG) + 7 Gly-tRNA(GGC) + 6 Gly-tRNA(GGG) + 20 Gly-tRNA(GGU) + 5 His-tRNA(CAC) + 22 His-tRNA(CAU) + 5 Ile-tRNA(AUA) + 12 Ile-tRNA(AUC) + 27 Ile-tRNA(AUU) + 6 Leu-tRNA(CUA) + 2 Leu-tRNA(CUC) + 8 Leu-tRNA(CUG) + 3 Leu-tRNA(CUU) + 27 Leu-tRNA(UUA) + 28 Leu-tRNA(UUG) + 21 Lys-tRNA(AAA) + 23 Lys-tRNA(AAG) + Met1-tRNA(AUG1) + 11 Met2-tRNA(AUG) + 29 Phe-tRNA(UUC) + 30 Phe-tRNA(UUU) + 19 Pro-tRNA(CCA) + 6 Pro-tRNA(CCC) + 12 Pro-tRNA(CCU) + 2 Ser-tRNA(AGC) + 14 Ser-tRNA(UCA) + 12 Ser-tRNA(UCC) + 4 Ser-tRNA(UCG) + 15 Ser-tRNA(UCU) + 10 Thr-tRNA(ACA) + 10 Thr-tRNA(ACC) + 17 Thr-tRNA(ACU) + 23 Trp-tRNA(UGG) + 14 Tyr-tRNA(UAC) + 25 Tyr-tRNA(UAU) + 10 Val-tRNA(GUA) + 10 Val-tRNA(GUC) + 8 Val-tRNA(GUG) + 33 Val-tRNA(GUU) + 5 Arg-tRNA(AGG) + 3 Arg-tRNA(CGG) + 4 Cys-tRNA(UGC) + 7 Cys-tRNA(UGU) + 3 Gly-tRNA(GGA) + 4 Pro-tRNA(CCG) + 9 Ser-tRNA(AGU) + 3 Thr-tRNA(ACG) => 3129 H+ + 3129 phosphate + 1603 ADP + 1526 GDP + 21 tRNA(AAA) + 15 tRNA(AAC) + 23 tRNA(AAG) + 10 tRNA(AAU) + 10 tRNA(ACA) + 10 tRNA(ACC) + 17 tRNA(ACU) + 7 tRNA(AGA) + 2 tRNA(AGC) + 5 tRNA(AUA) + 12 tRNA(AUC) + 11 tRNA(AUG) + tRNA(AUG1) + 27 tRNA(AUU) + 19 tRNA(CAA) + 5 tRNA(CAC) + 3 tRNA(CAG) + 22 tRNA(CAU) + 19 tRNA(CCA) + 6 tRNA(CCC) + 12 tRNA(CCU) + 10 tRNA(CGU) + 6 tRNA(CUA) + 2 tRNA(CUC) + 8 tRNA(CUG) + 3 tRNA(CUU) + 31 tRNA(GAA) + 14 tRNA(GAC) + 8 tRNA(GAG) + 23 tRNA(GAU) + 9 tRNA(GCA) + 9 tRNA(GCC) + 10 tRNA(GCG) + 19 tRNA(GCU) + 7 tRNA(GGC) + 6 tRNA(GGG) + 20 tRNA(GGU) + 10 tRNA(GUA) + 10 tRNA(GUC) + 8 tRNA(GUG) + 33 tRNA(GUU) + 14 tRNA(UAC) + 25 tRNA(UAU) + 14 tRNA(UCA) + 12 tRNA(UCC) + 4 tRNA(UCG) + 15 tRNA(UCU) + 23 tRNA(UGG) + 27 tRNA(UUA) + 29 tRNA(UUC) + 28 tRNA(UUG) + 30 tRNA(UUU) + 3 tRNA(ACG) + 5 tRNA(AGG) + 9 tRNA(AGU) + 4 tRNA(CCG) + 3 tRNA(CGG) + 3 tRNA(GGA) + 4 tRNA(UGC) + 7 tRNA(UGU) + YJR143C_peptide  (cytoplasm)
   Genes: Ribosome

11009. biosynthesis of YJR148W Peptide (YJR148W_translation)
   1536 H2O + 782 ATP + 754 GTP + 4 Ala-tRNA(GCA) + 8 Ala-tRNA(GCC) + 4 Ala-tRNA(GCG) + 11 Ala-tRNA(GCU) + 7 Arg-tRNA(AGA) + Arg-tRNA(CGU) + 7 Asn-tRNA(AAC) + 10 Asn-tRNA(AAU) + 7 Asp-tRNA(GAC) + 7 Asp-tRNA(GAU) + 11 Gln-tRNA(CAA) + 2 Gln-tRNA(CAG) + 20 Glu-tRNA(GAA) + 7 Glu-tRNA(GAG) + 11 Gly-tRNA(GGC) + 4 Gly-tRNA(GGG) + 14 Gly-tRNA(GGU) + His-tRNA(CAC) + 3 His-tRNA(CAU) + 2 Ile-tRNA(AUA) + 6 Ile-tRNA(AUC) + 14 Ile-tRNA(AUU) + 9 Leu-tRNA(CUA) + Leu-tRNA(CUC) + 4 Leu-tRNA(CUG) + 2 Leu-tRNA(CUU) + 9 Leu-tRNA(UUA) + 10 Leu-tRNA(UUG) + 14 Lys-tRNA(AAA) + 13 Lys-tRNA(AAG) + Met1-tRNA(AUG1) + 7 Met2-tRNA(AUG) + 6 Phe-tRNA(UUC) + 8 Phe-tRNA(UUU) + 11 Pro-tRNA(CCA) + 4 Pro-tRNA(CCC) + 7 Pro-tRNA(CCU) + Ser-tRNA(AGC) + 2 Ser-tRNA(UCA) + 5 Ser-tRNA(UCC) + 6 Ser-tRNA(UCU) + 5 Thr-tRNA(ACA) + 8 Thr-tRNA(ACC) + 13 Thr-tRNA(ACU) + 8 Trp-tRNA(UGG) + 6 Tyr-tRNA(UAC) + 7 Tyr-tRNA(UAU) + 4 Val-tRNA(GUC) + 5 Val-tRNA(GUG) + 11 Val-tRNA(GUU) + 4 Arg-tRNA(AGG) + 2 Arg-tRNA(CGC) + 4 Cys-tRNA(UGC) + 2 Cys-tRNA(UGU) + 4 Gly-tRNA(GGA) + 2 Pro-tRNA(CCG) + 4 Ser-tRNA(AGU) + 6 Thr-tRNA(ACG) => 1536 H+ + 1536 phosphate + 782 ADP + 754 GDP + 14 tRNA(AAA) + 7 tRNA(AAC) + 13 tRNA(AAG) + 10 tRNA(AAU) + 5 tRNA(ACA) + 8 tRNA(ACC) + 13 tRNA(ACU) + 7 tRNA(AGA) + tRNA(AGC) + 2 tRNA(AUA) + 6 tRNA(AUC) + 7 tRNA(AUG) + tRNA(AUG1) + 14 tRNA(AUU) + 11 tRNA(CAA) + tRNA(CAC) + 2 tRNA(CAG) + 3 tRNA(CAU) + 11 tRNA(CCA) + 4 tRNA(CCC) + 7 tRNA(CCU) + tRNA(CGU) + 9 tRNA(CUA) + tRNA(CUC) + 4 tRNA(CUG) + 2 tRNA(CUU) + 20 tRNA(GAA) + 7 tRNA(GAC) + 7 tRNA(GAG) + 7 tRNA(GAU) + 4 tRNA(GCA) + 8 tRNA(GCC) + 4 tRNA(GCG) + 11 tRNA(GCU) + 11 tRNA(GGC) + 4 tRNA(GGG) + 14 tRNA(GGU) + 4 tRNA(GUC) + 5 tRNA(GUG) + 11 tRNA(GUU) + 6 tRNA(UAC) + 7 tRNA(UAU) + 2 tRNA(UCA) + 5 tRNA(UCC) + 6 tRNA(UCU) + 8 tRNA(UGG) + 9 tRNA(UUA) + 6 tRNA(UUC) + 10 tRNA(UUG) + 8 tRNA(UUU) + 6 tRNA(ACG) + 4 tRNA(AGG) + 4 tRNA(AGU) + 2 tRNA(CCG) + 2 tRNA(CGC) + 4 tRNA(GGA) + 4 tRNA(UGC) + 2 tRNA(UGU) + YJR148W_peptide  (cytoplasm)
   Genes: Ribosome

11010. YJR148W folding (YJR148W_folding_cytoplasm)
   YJR148W_peptide => YJR148W_folding  (cytoplasm)

11011. YJR148W Misfolding (YJR148W_misfolding_cytoplasm)
   YJR148W_folding => YJR148W_misfolding  (cytoplasm)

11012. YJR148W refolding (YJR148W_refolding_cytoplasm)
   YJR148W_misfolding => YJR148W_folding  (cytoplasm)

11013. YJR148W complex formation from its foldings (YJR148W_complex_formation_cytoplasm)
   YJR148W_folding => YJR148W_complex  (cytoplasm)

11014. YJR148W complex degradation_cytoplasm (YJR148W_complex_degradation_cytoplasm)
   YJR148W_complex => YJR148W_subunit  (cytoplasm)

11015. degradation of YJR148W Peptide (YJR148W_subunit_degradation)
   488 H2O + 488 ATP + YJR148W_subunit => 488 H+ + 488 phosphate + 27 L-glutamate + 8 L-methionine + 27 L-alanine + 13 L-glutamine + 488 ADP + 14 L-aspartate + 33 L-glycine + 14 L-arginine + 17 L-asparagine + 18 L-serine + 6 L-cysteine + 4 L-histidine + 22 L-isoleucine + 24 L-proline + 32 L-threonine + 8 L-tryptophan + 13 L-tyrosine + 35 L-leucine + 27 L-lysine + 14 L-phenylalanine + 20 L-valine  (cytoplasm)
   Genes: Proteasome

11016. YJR148W Misfolding degradation (YJR148W_degradation_misfolding_cytoplasm)
   YJR148W_misfolding => YJR148W_subunit  (cytoplasm)

11017. biosynthesis of YJR152W Peptide (YJR152W_translation)
   2240 H2O + 1152 ATP + 1088 GTP + 13 Ala-tRNA(GCA) + 5 Ala-tRNA(GCC) + 8 Ala-tRNA(GCG) + 23 Ala-tRNA(GCU) + 11 Arg-tRNA(AGA) + 2 Arg-tRNA(CGU) + 10 Asn-tRNA(AAC) + 15 Asn-tRNA(AAU) + 8 Asp-tRNA(GAC) + 10 Asp-tRNA(GAU) + 9 Gln-tRNA(CAA) + 4 Gln-tRNA(CAG) + 18 Glu-tRNA(GAA) + 9 Glu-tRNA(GAG) + 5 Gly-tRNA(GGC) + 3 Gly-tRNA(GGG) + 16 Gly-tRNA(GGU) + 3 His-tRNA(CAC) + 3 His-tRNA(CAU) + 9 Ile-tRNA(AUA) + 16 Ile-tRNA(AUC) + 22 Ile-tRNA(AUU) + 9 Leu-tRNA(CUA) + 2 Leu-tRNA(CUC) + 5 Leu-tRNA(CUG) + 7 Leu-tRNA(CUU) + 18 Leu-tRNA(UUA) + 13 Leu-tRNA(UUG) + 18 Lys-tRNA(AAA) + 16 Lys-tRNA(AAG) + Met1-tRNA(AUG1) + 17 Met2-tRNA(AUG) + 11 Phe-tRNA(UUC) + 20 Phe-tRNA(UUU) + 8 Pro-tRNA(CCA) + 2 Pro-tRNA(CCC) + 8 Pro-tRNA(CCU) + 3 Ser-tRNA(AGC) + 13 Ser-tRNA(UCA) + 7 Ser-tRNA(UCC) + 3 Ser-tRNA(UCG) + 8 Ser-tRNA(UCU) + 10 Thr-tRNA(ACA) + 6 Thr-tRNA(ACC) + 10 Thr-tRNA(ACU) + 12 Trp-tRNA(UGG) + 8 Tyr-tRNA(UAC) + 15 Tyr-tRNA(UAU) + 10 Val-tRNA(GUA) + 11 Val-tRNA(GUC) + 4 Val-tRNA(GUG) + 14 Val-tRNA(GUU) + 5 Arg-tRNA(AGG) + 4 Cys-tRNA(UGC) + 4 Cys-tRNA(UGU) + 5 Gly-tRNA(GGA) + Pro-tRNA(CCG) + 11 Ser-tRNA(AGU) + 2 Thr-tRNA(ACG) => 2240 H+ + 2240 phosphate + 1152 ADP + 1088 GDP + 18 tRNA(AAA) + 10 tRNA(AAC) + 16 tRNA(AAG) + 15 tRNA(AAU) + 10 tRNA(ACA) + 6 tRNA(ACC) + 10 tRNA(ACU) + 11 tRNA(AGA) + 3 tRNA(AGC) + 9 tRNA(AUA) + 16 tRNA(AUC) + 17 tRNA(AUG) + tRNA(AUG1) + 22 tRNA(AUU) + 9 tRNA(CAA) + 3 tRNA(CAC) + 4 tRNA(CAG) + 3 tRNA(CAU) + 8 tRNA(CCA) + 2 tRNA(CCC) + 8 tRNA(CCU) + 2 tRNA(CGU) + 9 tRNA(CUA) + 2 tRNA(CUC) + 5 tRNA(CUG) + 7 tRNA(CUU) + 18 tRNA(GAA) + 8 tRNA(GAC) + 9 tRNA(GAG) + 10 tRNA(GAU) + 13 tRNA(GCA) + 5 tRNA(GCC) + 8 tRNA(GCG) + 23 tRNA(GCU) + 5 tRNA(GGC) + 3 tRNA(GGG) + 16 tRNA(GGU) + 10 tRNA(GUA) + 11 tRNA(GUC) + 4 tRNA(GUG) + 14 tRNA(GUU) + 8 tRNA(UAC) + 15 tRNA(UAU) + 13 tRNA(UCA) + 7 tRNA(UCC) + 3 tRNA(UCG) + 8 tRNA(UCU) + 12 tRNA(UGG) + 18 tRNA(UUA) + 11 tRNA(UUC) + 13 tRNA(UUG) + 20 tRNA(UUU) + 2 tRNA(ACG) + 5 tRNA(AGG) + 11 tRNA(AGU) + tRNA(CCG) + 5 tRNA(GGA) + 4 tRNA(UGC) + 4 tRNA(UGU) + YJR152W_peptide  (cytoplasm)
   Genes: Ribosome

11018. YJR152W folding (YJR152W_folding_cytoplasm)
   YJR152W_peptide => YJR152W_folding  (cytoplasm)

11019. YJR152W Misfolding (YJR152W_misfolding_cytoplasm)
   YJR152W_folding => YJR152W_misfolding  (cytoplasm)

11020. YJR152W refolding (YJR152W_refolding_cytoplasm)
   YJR152W_misfolding => YJR152W_folding  (cytoplasm)

11021. YJR152W complex formation from its foldings (YJR152W_complex_formation_cytoplasm)
   YJR152W_folding => YJR152W_complex  (cytoplasm)

11022. YJR152W complex degradation_cytoplasm (YJR152W_complex_degradation_cytoplasm)
   YJR152W_complex => YJR152W_subunit  (cytoplasm)

11023. degradation of YJR152W Peptide (YJR152W_subunit_degradation)
   705 H2O + 705 ATP + YJR152W_subunit => 705 H+ + 705 phosphate + 27 L-glutamate + 18 L-methionine + 49 L-alanine + 13 L-glutamine + 705 ADP + 18 L-aspartate + 29 L-glycine + 18 L-arginine + 25 L-asparagine + 45 L-serine + 8 L-cysteine + 6 L-histidine + 47 L-isoleucine + 19 L-proline + 28 L-threonine + 12 L-tryptophan + 23 L-tyrosine + 54 L-leucine + 34 L-lysine + 31 L-phenylalanine + 39 L-valine  (cytoplasm)
   Genes: Proteasome

11024. YJR152W Misfolding degradation (YJR152W_degradation_misfolding_cytoplasm)
   YJR152W_misfolding => YJR152W_subunit  (cytoplasm)

11025. biosynthesis of YJR153W Peptide (YJR153W_translation)
   1512 H2O + 788 ATP + 724 GTP + 3 Ala-tRNA(GCA) + 4 Ala-tRNA(GCG) + 10 Ala-tRNA(GCU) + 3 Arg-tRNA(AGA) + Arg-tRNA(CGU) + 10 Asn-tRNA(AAC) + 15 Asn-tRNA(AAU) + 5 Asp-tRNA(GAC) + 14 Asp-tRNA(GAU) + 4 Gln-tRNA(CAA) + 3 Gln-tRNA(CAG) + 5 Glu-tRNA(GAA) + 9 Gly-tRNA(GGC) + 6 Gly-tRNA(GGG) + 20 Gly-tRNA(GGU) + His-tRNA(CAC) + 4 His-tRNA(CAU) + 3 Ile-tRNA(AUA) + 12 Ile-tRNA(AUC) + 16 Ile-tRNA(AUU) + Leu-tRNA(CUA) + Leu-tRNA(CUC) + Leu-tRNA(CUU) + 10 Leu-tRNA(UUA) + 9 Leu-tRNA(UUG) + 16 Lys-tRNA(AAA) + 7 Lys-tRNA(AAG) + Met1-tRNA(AUG1) + 2 Met2-tRNA(AUG) + 2 Phe-tRNA(UUC) + 7 Phe-tRNA(UUU) + 3 Pro-tRNA(CCA) + Pro-tRNA(CCC) + 2 Pro-tRNA(CCU) + 11 Ser-tRNA(AGC) + 9 Ser-tRNA(UCA) + 5 Ser-tRNA(UCC) + 3 Ser-tRNA(UCG) + 17 Ser-tRNA(UCU) + 11 Thr-tRNA(ACA) + 9 Thr-tRNA(ACC) + 13 Thr-tRNA(ACU) + 6 Trp-tRNA(UGG) + 3 Tyr-tRNA(UAC) + 4 Tyr-tRNA(UAU) + 4 Val-tRNA(GUA) + 8 Val-tRNA(GUC) + 5 Val-tRNA(GUG) + 11 Val-tRNA(GUU) + Arg-tRNA(AGG) + 2 Cys-tRNA(UGC) + 7 Cys-tRNA(UGU) + 11 Gly-tRNA(GGA) + Pro-tRNA(CCG) + 6 Ser-tRNA(AGU) + 3 Thr-tRNA(ACG) => 1512 H+ + 1512 phosphate + 788 ADP + 724 GDP + 16 tRNA(AAA) + 10 tRNA(AAC) + 7 tRNA(AAG) + 15 tRNA(AAU) + 11 tRNA(ACA) + 9 tRNA(ACC) + 13 tRNA(ACU) + 3 tRNA(AGA) + 11 tRNA(AGC) + 3 tRNA(AUA) + 12 tRNA(AUC) + 2 tRNA(AUG) + tRNA(AUG1) + 16 tRNA(AUU) + 4 tRNA(CAA) + tRNA(CAC) + 3 tRNA(CAG) + 4 tRNA(CAU) + 3 tRNA(CCA) + tRNA(CCC) + 2 tRNA(CCU) + tRNA(CGU) + tRNA(CUA) + tRNA(CUC) + tRNA(CUU) + 5 tRNA(GAA) + 5 tRNA(GAC) + 14 tRNA(GAU) + 3 tRNA(GCA) + 4 tRNA(GCG) + 10 tRNA(GCU) + 9 tRNA(GGC) + 6 tRNA(GGG) + 20 tRNA(GGU) + 4 tRNA(GUA) + 8 tRNA(GUC) + 5 tRNA(GUG) + 11 tRNA(GUU) + 3 tRNA(UAC) + 4 tRNA(UAU) + 9 tRNA(UCA) + 5 tRNA(UCC) + 3 tRNA(UCG) + 17 tRNA(UCU) + 6 tRNA(UGG) + 10 tRNA(UUA) + 2 tRNA(UUC) + 9 tRNA(UUG) + 7 tRNA(UUU) + 3 tRNA(ACG) + tRNA(AGG) + 6 tRNA(AGU) + tRNA(CCG) + 11 tRNA(GGA) + 2 tRNA(UGC) + 7 tRNA(UGU) + YJR153W_peptide  (cytoplasm)
   Genes: Ribosome

11026. biosynthesis of YJR158W Peptide (YJR158W_translation)
   2336 H2O + 1200 ATP + 1136 GTP + 13 Ala-tRNA(GCA) + 10 Ala-tRNA(GCC) + 3 Ala-tRNA(GCG) + 13 Ala-tRNA(GCU) + 8 Arg-tRNA(AGA) + 4 Arg-tRNA(CGU) + 7 Asn-tRNA(AAC) + 11 Asn-tRNA(AAU) + 6 Asp-tRNA(GAC) + 9 Asp-tRNA(GAU) + 8 Gln-tRNA(CAA) + 6 Gln-tRNA(CAG) + 18 Glu-tRNA(GAA) + 10 Glu-tRNA(GAG) + 8 Gly-tRNA(GGC) + 6 Gly-tRNA(GGG) + 29 Gly-tRNA(GGU) + 3 His-tRNA(CAC) + 3 His-tRNA(CAU) + 5 Ile-tRNA(AUA) + 15 Ile-tRNA(AUC) + 22 Ile-tRNA(AUU) + 9 Leu-tRNA(CUA) + 2 Leu-tRNA(CUC) + 3 Leu-tRNA(CUG) + 14 Leu-tRNA(CUU) + 11 Leu-tRNA(UUA) + 13 Leu-tRNA(UUG) + 19 Lys-tRNA(AAA) + 11 Lys-tRNA(AAG) + Met1-tRNA(AUG1) + 15 Met2-tRNA(AUG) + 25 Phe-tRNA(UUC) + 17 Phe-tRNA(UUU) + 14 Pro-tRNA(CCA) + 3 Pro-tRNA(CCC) + 6 Pro-tRNA(CCU) + 4 Ser-tRNA(AGC) + 10 Ser-tRNA(UCA) + 9 Ser-tRNA(UCC) + 6 Ser-tRNA(UCG) + 8 Ser-tRNA(UCU) + 9 Thr-tRNA(ACA) + 4 Thr-tRNA(ACC) + 12 Thr-tRNA(ACU) + 13 Trp-tRNA(UGG) + 11 Tyr-tRNA(UAC) + 15 Tyr-tRNA(UAU) + 10 Val-tRNA(GUA) + 11 Val-tRNA(GUC) + 10 Val-tRNA(GUG) + 15 Val-tRNA(GUU) + 5 Arg-tRNA(AGG) + 4 Cys-tRNA(UGC) + 10 Cys-tRNA(UGU) + 9 Gly-tRNA(GGA) + Pro-tRNA(CCG) + 9 Ser-tRNA(AGU) + 2 Thr-tRNA(ACG) => 2336 H+ + 2336 phosphate + 1200 ADP + 1136 GDP + 19 tRNA(AAA) + 7 tRNA(AAC) + 11 tRNA(AAG) + 11 tRNA(AAU) + 9 tRNA(ACA) + 4 tRNA(ACC) + 12 tRNA(ACU) + 8 tRNA(AGA) + 4 tRNA(AGC) + 5 tRNA(AUA) + 15 tRNA(AUC) + 15 tRNA(AUG) + tRNA(AUG1) + 22 tRNA(AUU) + 8 tRNA(CAA) + 3 tRNA(CAC) + 6 tRNA(CAG) + 3 tRNA(CAU) + 14 tRNA(CCA) + 3 tRNA(CCC) + 6 tRNA(CCU) + 4 tRNA(CGU) + 9 tRNA(CUA) + 2 tRNA(CUC) + 3 tRNA(CUG) + 14 tRNA(CUU) + 18 tRNA(GAA) + 6 tRNA(GAC) + 10 tRNA(GAG) + 9 tRNA(GAU) + 13 tRNA(GCA) + 10 tRNA(GCC) + 3 tRNA(GCG) + 13 tRNA(GCU) + 8 tRNA(GGC) + 6 tRNA(GGG) + 29 tRNA(GGU) + 10 tRNA(GUA) + 11 tRNA(GUC) + 10 tRNA(GUG) + 15 tRNA(GUU) + 11 tRNA(UAC) + 15 tRNA(UAU) + 10 tRNA(UCA) + 9 tRNA(UCC) + 6 tRNA(UCG) + 8 tRNA(UCU) + 13 tRNA(UGG) + 11 tRNA(UUA) + 25 tRNA(UUC) + 13 tRNA(UUG) + 17 tRNA(UUU) + 2 tRNA(ACG) + 5 tRNA(AGG) + 9 tRNA(AGU) + tRNA(CCG) + 9 tRNA(GGA) + 4 tRNA(UGC) + 10 tRNA(UGU) + YJR158W_peptide  (cytoplasm)
   Genes: Ribosome

11027. YJR158W folding (YJR158W_folding_cytoplasm)
   YJR158W_peptide => YJR158W_folding  (cytoplasm)

11028. YJR158W Misfolding (YJR158W_misfolding_cytoplasm)
   YJR158W_folding => YJR158W_misfolding  (cytoplasm)

11029. YJR158W refolding (YJR158W_refolding_cytoplasm)
   YJR158W_misfolding => YJR158W_folding  (cytoplasm)

11030. YJR158W complex formation from its foldings (YJR158W_complex_formation_cytoplasm)
   YJR158W_folding => YJR158W_complex  (cytoplasm)

11031. YJR158W complex degradation_cytoplasm (YJR158W_complex_degradation_cytoplasm)
   YJR158W_complex => YJR158W_subunit  (cytoplasm)

11032. degradation of YJR158W Peptide (YJR158W_subunit_degradation)
   737 H2O + 737 ATP + YJR158W_subunit => 737 H+ + 737 phosphate + 28 L-glutamate + 16 L-methionine + 39 L-alanine + 14 L-glutamine + 737 ADP + 15 L-aspartate + 52 L-glycine + 17 L-arginine + 18 L-asparagine + 46 L-serine + 14 L-cysteine + 6 L-histidine + 42 L-isoleucine + 24 L-proline + 27 L-threonine + 13 L-tryptophan + 26 L-tyrosine + 52 L-leucine + 30 L-lysine + 42 L-phenylalanine + 46 L-valine  (cytoplasm)
   Genes: Proteasome

11033. YJR158W Misfolding degradation (YJR158W_degradation_misfolding_cytoplasm)
   YJR158W_misfolding => YJR158W_subunit  (cytoplasm)

11034. biosynthesis of YJR159W Peptide (YJR159W_translation)
   1496 H2O + 780 ATP + 716 GTP + 8 Ala-tRNA(GCA) + 12 Ala-tRNA(GCC) + Ala-tRNA(GCG) + 11 Ala-tRNA(GCU) + 3 Arg-tRNA(AGA) + 4 Arg-tRNA(CGU) + 7 Asn-tRNA(AAC) + 6 Asn-tRNA(AAU) + 7 Asp-tRNA(GAC) + 15 Asp-tRNA(GAU) + 5 Gln-tRNA(CAA) + 3 Gln-tRNA(CAG) + 12 Glu-tRNA(GAA) + 6 Glu-tRNA(GAG) + 6 Gly-tRNA(GGC) + 4 Gly-tRNA(GGG) + 21 Gly-tRNA(GGU) + 3 His-tRNA(CAC) + 5 His-tRNA(CAU) + 2 Ile-tRNA(AUA) + 4 Ile-tRNA(AUC) + 13 Ile-tRNA(AUU) + 2 Leu-tRNA(CUA) + 5 Leu-tRNA(CUU) + 5 Leu-tRNA(UUA) + 8 Leu-tRNA(UUG) + 15 Lys-tRNA(AAA) + 12 Lys-tRNA(AAG) + Met1-tRNA(AUG1) + 5 Met2-tRNA(AUG) + 7 Phe-tRNA(UUC) + 10 Phe-tRNA(UUU) + 8 Pro-tRNA(CCA) + 2 Pro-tRNA(CCC) + 7 Pro-tRNA(CCU) + 3 Ser-tRNA(AGC) + 4 Ser-tRNA(UCA) + 2 Ser-tRNA(UCC) + 6 Ser-tRNA(UCU) + 4 Thr-tRNA(ACA) + 7 Thr-tRNA(ACC) + 8 Thr-tRNA(ACU) + 6 Tyr-tRNA(UAC) + 8 Tyr-tRNA(UAU) + 5 Val-tRNA(GUA) + 17 Val-tRNA(GUC) + 8 Val-tRNA(GUG) + 13 Val-tRNA(GUU) + 2 Arg-tRNA(AGG) + 2 Arg-tRNA(CGC) + 3 Cys-tRNA(UGC) + 3 Cys-tRNA(UGU) + 8 Gly-tRNA(GGA) + 3 Ser-tRNA(AGU) => 1496 H+ + 1496 phosphate + 780 ADP + 716 GDP + 15 tRNA(AAA) + 7 tRNA(AAC) + 12 tRNA(AAG) + 6 tRNA(AAU) + 4 tRNA(ACA) + 7 tRNA(ACC) + 8 tRNA(ACU) + 3 tRNA(AGA) + 3 tRNA(AGC) + 2 tRNA(AUA) + 4 tRNA(AUC) + 5 tRNA(AUG) + tRNA(AUG1) + 13 tRNA(AUU) + 5 tRNA(CAA) + 3 tRNA(CAC) + 3 tRNA(CAG) + 5 tRNA(CAU) + 8 tRNA(CCA) + 2 tRNA(CCC) + 7 tRNA(CCU) + 4 tRNA(CGU) + 2 tRNA(CUA) + 5 tRNA(CUU) + 12 tRNA(GAA) + 7 tRNA(GAC) + 6 tRNA(GAG) + 15 tRNA(GAU) + 8 tRNA(GCA) + 12 tRNA(GCC) + tRNA(GCG) + 11 tRNA(GCU) + 6 tRNA(GGC) + 4 tRNA(GGG) + 21 tRNA(GGU) + 5 tRNA(GUA) + 17 tRNA(GUC) + 8 tRNA(GUG) + 13 tRNA(GUU) + 6 tRNA(UAC) + 8 tRNA(UAU) + 4 tRNA(UCA) + 2 tRNA(UCC) + 6 tRNA(UCU) + 5 tRNA(UUA) + 7 tRNA(UUC) + 8 tRNA(UUG) + 10 tRNA(UUU) + 2 tRNA(AGG) + 3 tRNA(AGU) + 2 tRNA(CGC) + 8 tRNA(GGA) + 3 tRNA(UGC) + 3 tRNA(UGU) + YJR159W_peptide  (cytoplasm)
   Genes: Ribosome

11035. YJR159W folding (YJR159W_folding_cytoplasm)
   YJR159W_peptide => YJR159W_folding  (cytoplasm)

11036. YJR159W Misfolding (YJR159W_misfolding_cytoplasm)
   YJR159W_folding => YJR159W_misfolding  (cytoplasm)

11037. YJR159W refolding (YJR159W_refolding_cytoplasm)
   YJR159W_misfolding => YJR159W_folding  (cytoplasm)

11038. YJR159W complex formation from its foldings (YJR159W_complex_formation_cytoplasm)
   YJR159W_folding => YJR159W_complex  (cytoplasm)

11039. YJR159W complex degradation_cytoplasm (YJR159W_complex_degradation_cytoplasm)
   YJR159W_complex => YJR159W_subunit  (cytoplasm)

11040. degradation of YJR159W Peptide (YJR159W_subunit_degradation)
   464 H2O + 464 ATP + YJR159W_subunit => 464 H+ + 464 phosphate + 18 L-glutamate + 6 L-methionine + 32 L-alanine + 8 L-glutamine + 464 ADP + 22 L-aspartate + 39 L-glycine + 11 L-arginine + 13 L-asparagine + 18 L-serine + 6 L-cysteine + 8 L-histidine + 19 L-isoleucine + 17 L-proline + 19 L-threonine + 14 L-tyrosine + 20 L-leucine + 27 L-lysine + 17 L-phenylalanine + 43 L-valine  (cytoplasm)
   Genes: Proteasome

11041. YJR159W Misfolding degradation (YJR159W_degradation_misfolding_cytoplasm)
   YJR159W_misfolding => YJR159W_subunit  (cytoplasm)

11042. biosynthesis of YJR160C Peptide (YJR160C_translation)
   2476 H2O + 1270 ATP + 1206 GTP + 15 Ala-tRNA(GCA) + 8 Ala-tRNA(GCC) + 5 Ala-tRNA(GCG) + 18 Ala-tRNA(GCU) + 17 Arg-tRNA(AGA) + 2 Arg-tRNA(CGU) + 7 Asn-tRNA(AAC) + 12 Asn-tRNA(AAU) + 12 Asp-tRNA(GAC) + 13 Asp-tRNA(GAU) + 10 Gln-tRNA(CAA) + 4 Gln-tRNA(CAG) + 24 Glu-tRNA(GAA) + 8 Glu-tRNA(GAG) + 9 Gly-tRNA(GGC) + 6 Gly-tRNA(GGG) + 11 Gly-tRNA(GGU) + His-tRNA(CAC) + 3 His-tRNA(CAU) + 13 Ile-tRNA(AUA) + 8 Ile-tRNA(AUC) + 21 Ile-tRNA(AUU) + 14 Leu-tRNA(CUA) + 5 Leu-tRNA(CUC) + 6 Leu-tRNA(CUG) + 9 Leu-tRNA(CUU) + 16 Leu-tRNA(UUA) + 11 Leu-tRNA(UUG) + 20 Lys-tRNA(AAA) + 20 Lys-tRNA(AAG) + Met1-tRNA(AUG1) + 11 Met2-tRNA(AUG) + 9 Phe-tRNA(UUC) + 29 Phe-tRNA(UUU) + 10 Pro-tRNA(CCA) + 5 Pro-tRNA(CCC) + 5 Pro-tRNA(CCU) + 5 Ser-tRNA(AGC) + 13 Ser-tRNA(UCA) + 5 Ser-tRNA(UCC) + 3 Ser-tRNA(UCG) + 13 Ser-tRNA(UCU) + 12 Thr-tRNA(ACA) + 4 Thr-tRNA(ACC) + 17 Thr-tRNA(ACU) + 16 Trp-tRNA(UGG) + 13 Tyr-tRNA(UAC) + 11 Tyr-tRNA(UAU) + 5 Val-tRNA(GUA) + 7 Val-tRNA(GUC) + 9 Val-tRNA(GUG) + 12 Val-tRNA(GUU) + 2 Arg-tRNA(AGG) + 8 Cys-tRNA(UGC) + 10 Cys-tRNA(UGU) + 18 Gly-tRNA(GGA) + 3 Pro-tRNA(CCG) + 11 Ser-tRNA(AGU) + 6 Thr-tRNA(ACG) + Arg-tRNA(CGA) => 2476 H+ + 2476 phosphate + 1270 ADP + 1206 GDP + 20 tRNA(AAA) + 7 tRNA(AAC) + 20 tRNA(AAG) + 12 tRNA(AAU) + 12 tRNA(ACA) + 4 tRNA(ACC) + 17 tRNA(ACU) + 17 tRNA(AGA) + 5 tRNA(AGC) + 13 tRNA(AUA) + 8 tRNA(AUC) + 11 tRNA(AUG) + tRNA(AUG1) + 21 tRNA(AUU) + 10 tRNA(CAA) + tRNA(CAC) + 4 tRNA(CAG) + 3 tRNA(CAU) + 10 tRNA(CCA) + 5 tRNA(CCC) + 5 tRNA(CCU) + 2 tRNA(CGU) + 14 tRNA(CUA) + 5 tRNA(CUC) + 6 tRNA(CUG) + 9 tRNA(CUU) + 24 tRNA(GAA) + 12 tRNA(GAC) + 8 tRNA(GAG) + 13 tRNA(GAU) + 15 tRNA(GCA) + 8 tRNA(GCC) + 5 tRNA(GCG) + 18 tRNA(GCU) + 9 tRNA(GGC) + 6 tRNA(GGG) + 11 tRNA(GGU) + 5 tRNA(GUA) + 7 tRNA(GUC) + 9 tRNA(GUG) + 12 tRNA(GUU) + 13 tRNA(UAC) + 11 tRNA(UAU) + 13 tRNA(UCA) + 5 tRNA(UCC) + 3 tRNA(UCG) + 13 tRNA(UCU) + 16 tRNA(UGG) + 16 tRNA(UUA) + 9 tRNA(UUC) + 11 tRNA(UUG) + 29 tRNA(UUU) + 6 tRNA(ACG) + 2 tRNA(AGG) + 11 tRNA(AGU) + 3 tRNA(CCG) + 18 tRNA(GGA) + 8 tRNA(UGC) + 10 tRNA(UGU) + tRNA(CGA) + YJR160C_peptide  (cytoplasm)
   Genes: Ribosome

11043. YJR160C folding (YJR160C_folding_cytoplasm)
   YJR160C_peptide => YJR160C_folding  (cytoplasm)

11044. YJR160C Misfolding (YJR160C_misfolding_cytoplasm)
   YJR160C_folding => YJR160C_misfolding  (cytoplasm)

11045. YJR160C refolding (YJR160C_refolding_cytoplasm)
   YJR160C_misfolding => YJR160C_folding  (cytoplasm)

11046. YJR160C complex formation from its foldings (YJR160C_complex_formation_cytoplasm)
   YJR160C_folding => YJR160C_complex  (cytoplasm)

11047. YJR160C complex degradation_cytoplasm (YJR160C_complex_degradation_cytoplasm)
   YJR160C_complex => YJR160C_subunit  (cytoplasm)

11048. degradation of YJR160C Peptide (YJR160C_subunit_degradation)
   782 H2O + 782 ATP + YJR160C_subunit => 782 H+ + 782 phosphate + 32 L-glutamate + 12 L-methionine + 46 L-alanine + 14 L-glutamine + 782 ADP + 25 L-aspartate + 44 L-glycine + 22 L-arginine + 19 L-asparagine + 50 L-serine + 18 L-cysteine + 4 L-histidine + 42 L-isoleucine + 23 L-proline + 39 L-threonine + 16 L-tryptophan + 24 L-tyrosine + 61 L-leucine + 40 L-lysine + 38 L-phenylalanine + 33 L-valine  (cytoplasm)
   Genes: Proteasome

11049. YJR160C Misfolding degradation (YJR160C_degradation_misfolding_cytoplasm)
   YJR160C_misfolding => YJR160C_subunit  (cytoplasm)

11050. biosynthesis of YKL001C Peptide (YKL001C_translation)
   868 H2O + 462 ATP + 406 GTP + 2 Ala-tRNA(GCA) + 2 Ala-tRNA(GCC) + 3 Ala-tRNA(GCG) + 9 Ala-tRNA(GCU) + 8 Arg-tRNA(AGA) + 4 Arg-tRNA(CGU) + 4 Asn-tRNA(AAC) + 3 Asn-tRNA(AAU) + 7 Asp-tRNA(GAC) + 5 Asp-tRNA(GAU) + 2 Gln-tRNA(CAA) + 3 Gln-tRNA(CAG) + 12 Glu-tRNA(GAA) + 6 Glu-tRNA(GAG) + 9 Gly-tRNA(GGU) + 4 His-tRNA(CAU) + Ile-tRNA(AUA) + 7 Ile-tRNA(AUC) + 10 Ile-tRNA(AUU) + 5 Leu-tRNA(CUA) + Leu-tRNA(CUC) + Leu-tRNA(CUG) + Leu-tRNA(CUU) + 5 Leu-tRNA(UUA) + 8 Leu-tRNA(UUG) + 6 Lys-tRNA(AAA) + 11 Lys-tRNA(AAG) + Met1-tRNA(AUG1) + 2 Phe-tRNA(UUC) + 5 Phe-tRNA(UUU) + 6 Pro-tRNA(CCA) + Pro-tRNA(CCU) + Ser-tRNA(AGC) + 5 Ser-tRNA(UCA) + 4 Ser-tRNA(UCU) + 3 Thr-tRNA(ACA) + 3 Thr-tRNA(ACC) + 4 Thr-tRNA(ACU) + 2 Trp-tRNA(UGG) + 4 Tyr-tRNA(UAC) + 3 Tyr-tRNA(UAU) + Val-tRNA(GUA) + Val-tRNA(GUC) + 5 Val-tRNA(GUU) + 2 Arg-tRNA(AGG) + Arg-tRNA(CGC) + 4 Cys-tRNA(UGU) + Gly-tRNA(GGA) + 3 Ser-tRNA(AGU) + Thr-tRNA(ACG) => 868 H+ + 868 phosphate + 462 ADP + 406 GDP + 6 tRNA(AAA) + 4 tRNA(AAC) + 11 tRNA(AAG) + 3 tRNA(AAU) + 3 tRNA(ACA) + 3 tRNA(ACC) + 4 tRNA(ACU) + 8 tRNA(AGA) + tRNA(AGC) + tRNA(AUA) + 7 tRNA(AUC) + tRNA(AUG1) + 10 tRNA(AUU) + 2 tRNA(CAA) + 3 tRNA(CAG) + 4 tRNA(CAU) + 6 tRNA(CCA) + tRNA(CCU) + 4 tRNA(CGU) + 5 tRNA(CUA) + tRNA(CUC) + tRNA(CUG) + tRNA(CUU) + 12 tRNA(GAA) + 7 tRNA(GAC) + 6 tRNA(GAG) + 5 tRNA(GAU) + 2 tRNA(GCA) + 2 tRNA(GCC) + 3 tRNA(GCG) + 9 tRNA(GCU) + 9 tRNA(GGU) + tRNA(GUA) + tRNA(GUC) + 5 tRNA(GUU) + 4 tRNA(UAC) + 3 tRNA(UAU) + 5 tRNA(UCA) + 4 tRNA(UCU) + 2 tRNA(UGG) + 5 tRNA(UUA) + 2 tRNA(UUC) + 8 tRNA(UUG) + 5 tRNA(UUU) + tRNA(ACG) + 2 tRNA(AGG) + 3 tRNA(AGU) + tRNA(CGC) + tRNA(GGA) + 4 tRNA(UGU) + YKL001C_peptide  (cytoplasm)
   Genes: Ribosome

11051. YKL001C folding (YKL001C_folding_cytoplasm)
   YKL001C_peptide => YKL001C_folding  (cytoplasm)

11052. YKL001C Misfolding (YKL001C_misfolding_cytoplasm)
   YKL001C_folding => YKL001C_misfolding  (cytoplasm)

11053. YKL001C refolding (YKL001C_refolding_cytoplasm)
   YKL001C_misfolding => YKL001C_folding  (cytoplasm)

11054. YKL001C complex formation from its foldings (YKL001C_complex_formation_cytoplasm)
   YKL001C_folding => YKL001C_complex  (cytoplasm)

11055. YKL001C complex degradation_cytoplasm (YKL001C_complex_degradation_cytoplasm)
   YKL001C_complex => YKL001C_subunit  (cytoplasm)

11056. degradation of YKL001C Peptide (YKL001C_subunit_degradation)
   262 H2O + 262 ATP + YKL001C_subunit => 262 H+ + 262 phosphate + 18 L-glutamate + L-methionine + 16 L-alanine + 5 L-glutamine + 262 ADP + 12 L-aspartate + 10 L-glycine + 15 L-arginine + 7 L-asparagine + 13 L-serine + 4 L-cysteine + 4 L-histidine + 18 L-isoleucine + 7 L-proline + 11 L-threonine + 2 L-tryptophan + 7 L-tyrosine + 21 L-leucine + 17 L-lysine + 7 L-phenylalanine + 7 L-valine  (cytoplasm)
   Genes: Proteasome

11057. YKL001C Misfolding degradation (YKL001C_degradation_misfolding_cytoplasm)
   YKL001C_misfolding => YKL001C_subunit  (cytoplasm)

11058. biosynthesis of YKL004W Peptide (YKL004W_translation)
   2329 H2O + 1525 ATP + 804 GTP + 7 Ala-tRNA(GCA) + 8 Ala-tRNA(GCC) + 2 Ala-tRNA(GCG) + 12 Ala-tRNA(GCU) + 4 Arg-tRNA(AGA) + Arg-tRNA(CGU) + 6 Asn-tRNA(AAC) + 8 Asn-tRNA(AAU) + 6 Asp-tRNA(GAC) + 14 Asp-tRNA(GAU) + 5 Gln-tRNA(CAA) + 2 Gln-tRNA(CAG) + 6 Glu-tRNA(GAA) + 2 Glu-tRNA(GAG) + 3 Gly-tRNA(GGC) + 2 Gly-tRNA(GGG) + 9 Gly-tRNA(GGU) + His-tRNA(CAC) + 8 His-tRNA(CAU) + 2 Ile-tRNA(AUA) + 9 Ile-tRNA(AUC) + 14 Ile-tRNA(AUU) + 5 Leu-tRNA(CUA) + 2 Leu-tRNA(CUC) + 7 Leu-tRNA(CUG) + 6 Leu-tRNA(CUU) + 14 Leu-tRNA(UUA) + 13 Leu-tRNA(UUG) + 6 Lys-tRNA(AAA) + 7 Lys-tRNA(AAG) + Met1-tRNA(AUG1) + 9 Met2-tRNA(AUG) + 12 Phe-tRNA(UUC) + 24 Phe-tRNA(UUU) + 12 Pro-tRNA(CCA) + 7 Pro-tRNA(CCC) + 9 Pro-tRNA(CCU) + 2 Ser-tRNA(AGC) + 13 Ser-tRNA(UCA) + 7 Ser-tRNA(UCC) + 6 Ser-tRNA(UCG) + 6 Ser-tRNA(UCU) + 9 Thr-tRNA(ACA) + 11 Thr-tRNA(ACU) + 10 Trp-tRNA(UGG) + 10 Tyr-tRNA(UAC) + 12 Tyr-tRNA(UAU) + 6 Val-tRNA(GUA) + 5 Val-tRNA(GUC) + 7 Val-tRNA(GUG) + 6 Val-tRNA(GUU) + 2 Arg-tRNA(AGG) + Arg-tRNA(CGC) + 3 Cys-tRNA(UGC) + 4 Cys-tRNA(UGU) + 5 Gly-tRNA(GGA) + Pro-tRNA(CCG) + 5 Ser-tRNA(AGU) + 5 Thr-tRNA(ACG) => 2329 H+ + 2329 phosphate + 1525 ADP + 804 GDP + 6 tRNA(AAA) + 6 tRNA(AAC) + 7 tRNA(AAG) + 8 tRNA(AAU) + 9 tRNA(ACA) + 11 tRNA(ACU) + 4 tRNA(AGA) + 2 tRNA(AGC) + 2 tRNA(AUA) + 9 tRNA(AUC) + 9 tRNA(AUG) + tRNA(AUG1) + 14 tRNA(AUU) + 5 tRNA(CAA) + tRNA(CAC) + 2 tRNA(CAG) + 8 tRNA(CAU) + 12 tRNA(CCA) + 7 tRNA(CCC) + 9 tRNA(CCU) + tRNA(CGU) + 5 tRNA(CUA) + 2 tRNA(CUC) + 7 tRNA(CUG) + 6 tRNA(CUU) + 6 tRNA(GAA) + 6 tRNA(GAC) + 2 tRNA(GAG) + 14 tRNA(GAU) + 7 tRNA(GCA) + 8 tRNA(GCC) + 2 tRNA(GCG) + 12 tRNA(GCU) + 3 tRNA(GGC) + 2 tRNA(GGG) + 9 tRNA(GGU) + 6 tRNA(GUA) + 5 tRNA(GUC) + 7 tRNA(GUG) + 6 tRNA(GUU) + 10 tRNA(UAC) + 12 tRNA(UAU) + 13 tRNA(UCA) + 7 tRNA(UCC) + 6 tRNA(UCG) + 6 tRNA(UCU) + 10 tRNA(UGG) + 14 tRNA(UUA) + 12 tRNA(UUC) + 13 tRNA(UUG) + 24 tRNA(UUU) + 5 tRNA(ACG) + 2 tRNA(AGG) + 5 tRNA(AGU) + tRNA(CCG) + tRNA(CGC) + 5 tRNA(GGA) + 3 tRNA(UGC) + 4 tRNA(UGU) + YKL004W_peptide  (cytoplasm)
   Genes: Ribosome

11059. biosynthesis of YKL008C Peptide (YKL008C_translation)
   1856 H2O + 1018 ATP + 838 GTP + 3 Ala-tRNA(GCA) + 5 Ala-tRNA(GCC) + 2 Ala-tRNA(GCG) + 11 Ala-tRNA(GCU) + 12 Arg-tRNA(AGA) + 4 Arg-tRNA(CGU) + 8 Asn-tRNA(AAC) + 8 Asn-tRNA(AAU) + 7 Asp-tRNA(GAC) + 13 Asp-tRNA(GAU) + 9 Gln-tRNA(CAA) + 2 Gln-tRNA(CAG) + 10 Glu-tRNA(GAA) + 3 Glu-tRNA(GAG) + Gly-tRNA(GGC) + 2 Gly-tRNA(GGG) + 11 Gly-tRNA(GGU) + 2 His-tRNA(CAC) + 8 His-tRNA(CAU) + 9 Ile-tRNA(AUA) + 8 Ile-tRNA(AUC) + 16 Ile-tRNA(AUU) + 6 Leu-tRNA(CUA) + 2 Leu-tRNA(CUC) + 3 Leu-tRNA(CUG) + 5 Leu-tRNA(CUU) + 13 Leu-tRNA(UUA) + 14 Leu-tRNA(UUG) + 13 Lys-tRNA(AAA) + 12 Lys-tRNA(AAG) + Met1-tRNA(AUG1) + 11 Met2-tRNA(AUG) + 18 Phe-tRNA(UUC) + 17 Phe-tRNA(UUU) + 8 Pro-tRNA(CCA) + 2 Pro-tRNA(CCC) + 3 Pro-tRNA(CCU) + 2 Ser-tRNA(AGC) + 6 Ser-tRNA(UCA) + 7 Ser-tRNA(UCC) + 2 Ser-tRNA(UCG) + 9 Ser-tRNA(UCU) + 8 Thr-tRNA(ACA) + 3 Thr-tRNA(ACC) + 15 Thr-tRNA(ACU) + 10 Trp-tRNA(UGG) + 10 Tyr-tRNA(UAC) + 13 Tyr-tRNA(UAU) + 7 Val-tRNA(GUA) + 6 Val-tRNA(GUC) + 4 Val-tRNA(GUG) + 8 Val-tRNA(GUU) + 4 Arg-tRNA(AGG) + 2 Arg-tRNA(CGC) + 2 Cys-tRNA(UGC) + 2 Cys-tRNA(UGU) + 2 Gly-tRNA(GGA) + Pro-tRNA(CCG) + 8 Ser-tRNA(AGU) + 4 Thr-tRNA(ACG) + Arg-tRNA(CGA) => 1856 H+ + 1856 phosphate + 1018 ADP + 838 GDP + 13 tRNA(AAA) + 8 tRNA(AAC) + 12 tRNA(AAG) + 8 tRNA(AAU) + 8 tRNA(ACA) + 3 tRNA(ACC) + 15 tRNA(ACU) + 12 tRNA(AGA) + 2 tRNA(AGC) + 9 tRNA(AUA) + 8 tRNA(AUC) + 11 tRNA(AUG) + tRNA(AUG1) + 16 tRNA(AUU) + 9 tRNA(CAA) + 2 tRNA(CAC) + 2 tRNA(CAG) + 8 tRNA(CAU) + 8 tRNA(CCA) + 2 tRNA(CCC) + 3 tRNA(CCU) + 4 tRNA(CGU) + 6 tRNA(CUA) + 2 tRNA(CUC) + 3 tRNA(CUG) + 5 tRNA(CUU) + 10 tRNA(GAA) + 7 tRNA(GAC) + 3 tRNA(GAG) + 13 tRNA(GAU) + 3 tRNA(GCA) + 5 tRNA(GCC) + 2 tRNA(GCG) + 11 tRNA(GCU) + tRNA(GGC) + 2 tRNA(GGG) + 11 tRNA(GGU) + 7 tRNA(GUA) + 6 tRNA(GUC) + 4 tRNA(GUG) + 8 tRNA(GUU) + 10 tRNA(UAC) + 13 tRNA(UAU) + 6 tRNA(UCA) + 7 tRNA(UCC) + 2 tRNA(UCG) + 9 tRNA(UCU) + 10 tRNA(UGG) + 13 tRNA(UUA) + 18 tRNA(UUC) + 14 tRNA(UUG) + 17 tRNA(UUU) + 4 tRNA(ACG) + 4 tRNA(AGG) + 8 tRNA(AGU) + tRNA(CCG) + 2 tRNA(CGC) + 2 tRNA(GGA) + 2 tRNA(UGC) + 2 tRNA(UGU) + tRNA(CGA) + YKL008C_peptide  (cytoplasm)
   Genes: Ribosome

11060. biosynthesis of YKL016C Peptide (YKL016C_translation)
   794 H2O + 444 ATP + 350 GTP + 4 Ala-tRNA(GCA) + 4 Ala-tRNA(GCC) + 3 Ala-tRNA(GCU) + 5 Arg-tRNA(AGA) + 2 Arg-tRNA(CGU) + 4 Asn-tRNA(AAC) + 3 Asn-tRNA(AAU) + 6 Asp-tRNA(GAC) + 7 Asp-tRNA(GAU) + 9 Gln-tRNA(CAA) + 7 Glu-tRNA(GAA) + 6 Glu-tRNA(GAG) + Gly-tRNA(GGC) + Gly-tRNA(GGG) + 2 Gly-tRNA(GGU) + His-tRNA(CAC) + His-tRNA(CAU) + 2 Ile-tRNA(AUA) + 3 Ile-tRNA(AUC) + 4 Ile-tRNA(AUU) + 2 Leu-tRNA(CUA) + 2 Leu-tRNA(CUG) + Leu-tRNA(CUU) + 7 Leu-tRNA(UUA) + 4 Leu-tRNA(UUG) + 9 Lys-tRNA(AAA) + 13 Lys-tRNA(AAG) + Met1-tRNA(AUG1) + 3 Met2-tRNA(AUG) + 3 Phe-tRNA(UUC) + 2 Phe-tRNA(UUU) + Pro-tRNA(CCC) + 3 Pro-tRNA(CCU) + Ser-tRNA(AGC) + 2 Ser-tRNA(UCA) + 4 Ser-tRNA(UCC) + 2 Ser-tRNA(UCG) + 6 Ser-tRNA(UCU) + 3 Thr-tRNA(ACA) + 3 Thr-tRNA(ACC) + 4 Thr-tRNA(ACU) + 2 Trp-tRNA(UGG) + 2 Tyr-tRNA(UAC) + 2 Tyr-tRNA(UAU) + 3 Val-tRNA(GUA) + 4 Val-tRNA(GUC) + 3 Val-tRNA(GUG) + 3 Val-tRNA(GUU) + Pro-tRNA(CCG) + 3 Ser-tRNA(AGU) => 794 H+ + 794 phosphate + 444 ADP + 350 GDP + 9 tRNA(AAA) + 4 tRNA(AAC) + 13 tRNA(AAG) + 3 tRNA(AAU) + 3 tRNA(ACA) + 3 tRNA(ACC) + 4 tRNA(ACU) + 5 tRNA(AGA) + tRNA(AGC) + 2 tRNA(AUA) + 3 tRNA(AUC) + 3 tRNA(AUG) + tRNA(AUG1) + 4 tRNA(AUU) + 9 tRNA(CAA) + tRNA(CAC) + tRNA(CAU) + tRNA(CCC) + 3 tRNA(CCU) + 2 tRNA(CGU) + 2 tRNA(CUA) + 2 tRNA(CUG) + tRNA(CUU) + 7 tRNA(GAA) + 6 tRNA(GAC) + 6 tRNA(GAG) + 7 tRNA(GAU) + 4 tRNA(GCA) + 4 tRNA(GCC) + 3 tRNA(GCU) + tRNA(GGC) + tRNA(GGG) + 2 tRNA(GGU) + 3 tRNA(GUA) + 4 tRNA(GUC) + 3 tRNA(GUG) + 3 tRNA(GUU) + 2 tRNA(UAC) + 2 tRNA(UAU) + 2 tRNA(UCA) + 4 tRNA(UCC) + 2 tRNA(UCG) + 6 tRNA(UCU) + 2 tRNA(UGG) + 7 tRNA(UUA) + 3 tRNA(UUC) + 4 tRNA(UUG) + 2 tRNA(UUU) + 3 tRNA(AGU) + tRNA(CCG) + YKL016C_peptide  (cytoplasm)
   Genes: Ribosome

11061. biosynthesis of YKL019W Peptide (YKL019W_translation)
   1281 H2O + 647 ATP + 634 GTP + 6 Ala-tRNA(GCA) + 8 Ala-tRNA(GCC) + Ala-tRNA(GCG) + 3 Ala-tRNA(GCU) + 4 Arg-tRNA(AGA) + Arg-tRNA(CGU) + 11 Asn-tRNA(AAC) + 6 Asn-tRNA(AAU) + 14 Asp-tRNA(GAC) + 12 Asp-tRNA(GAU) + 3 Gln-tRNA(CAA) + 7 Gln-tRNA(CAG) + 9 Glu-tRNA(GAA) + 12 Glu-tRNA(GAG) + Gly-tRNA(GGC) + Gly-tRNA(GGG) + 2 Gly-tRNA(GGU) + 5 His-tRNA(CAC) + 4 His-tRNA(CAU) + 2 Ile-tRNA(AUA) + 10 Ile-tRNA(AUC) + 10 Ile-tRNA(AUU) + 7 Leu-tRNA(CUA) + 5 Leu-tRNA(CUC) + 10 Leu-tRNA(CUG) + 3 Leu-tRNA(CUU) + 2 Leu-tRNA(UUA) + 12 Leu-tRNA(UUG) + 9 Lys-tRNA(AAA) + 8 Lys-tRNA(AAG) + Met1-tRNA(AUG1) + 7 Met2-tRNA(AUG) + 11 Phe-tRNA(UUC) + 2 Phe-tRNA(UUU) + 4 Pro-tRNA(CCA) + 3 Pro-tRNA(CCC) + 5 Pro-tRNA(CCU) + 5 Ser-tRNA(AGC) + 6 Ser-tRNA(UCA) + 5 Ser-tRNA(UCC) + Ser-tRNA(UCG) + 2 Ser-tRNA(UCU) + 4 Thr-tRNA(ACA) + 5 Thr-tRNA(ACC) + 2 Thr-tRNA(ACU) + 11 Trp-tRNA(UGG) + 9 Tyr-tRNA(UAC) + 10 Tyr-tRNA(UAU) + 2 Val-tRNA(GUA) + 4 Val-tRNA(GUC) + 3 Val-tRNA(GUG) + 5 Val-tRNA(GUU) + 6 Arg-tRNA(AGG) + Arg-tRNA(CGG) + 2 Cys-tRNA(UGC) + 2 Cys-tRNA(UGU) + Gly-tRNA(GGA) + 3 Pro-tRNA(CCG) + 3 Ser-tRNA(AGU) + Thr-tRNA(ACG) + 2 Arg-tRNA(CGA) => 1281 H+ + 1281 phosphate + 647 ADP + 634 GDP + 9 tRNA(AAA) + 11 tRNA(AAC) + 8 tRNA(AAG) + 6 tRNA(AAU) + 4 tRNA(ACA) + 5 tRNA(ACC) + 2 tRNA(ACU) + 4 tRNA(AGA) + 5 tRNA(AGC) + 2 tRNA(AUA) + 10 tRNA(AUC) + 7 tRNA(AUG) + tRNA(AUG1) + 10 tRNA(AUU) + 3 tRNA(CAA) + 5 tRNA(CAC) + 7 tRNA(CAG) + 4 tRNA(CAU) + 4 tRNA(CCA) + 3 tRNA(CCC) + 5 tRNA(CCU) + tRNA(CGU) + 7 tRNA(CUA) + 5 tRNA(CUC) + 10 tRNA(CUG) + 3 tRNA(CUU) + 9 tRNA(GAA) + 14 tRNA(GAC) + 12 tRNA(GAG) + 12 tRNA(GAU) + 6 tRNA(GCA) + 8 tRNA(GCC) + tRNA(GCG) + 3 tRNA(GCU) + tRNA(GGC) + tRNA(GGG) + 2 tRNA(GGU) + 2 tRNA(GUA) + 4 tRNA(GUC) + 3 tRNA(GUG) + 5 tRNA(GUU) + 9 tRNA(UAC) + 10 tRNA(UAU) + 6 tRNA(UCA) + 5 tRNA(UCC) + tRNA(UCG) + 2 tRNA(UCU) + 11 tRNA(UGG) + 2 tRNA(UUA) + 11 tRNA(UUC) + 12 tRNA(UUG) + 2 tRNA(UUU) + tRNA(ACG) + 6 tRNA(AGG) + 3 tRNA(AGU) + 3 tRNA(CCG) + tRNA(CGG) + tRNA(GGA) + 2 tRNA(UGC) + 2 tRNA(UGU) + 2 tRNA(CGA) + YKL019W_peptide  (cytoplasm)
   Genes: Ribosome

11062. YKL019W folding (YKL019W_folding_cytoplasm)
   YKL019W_peptide => YKL019W_folding  (cytoplasm)

11063. YKL019W Misfolding (YKL019W_misfolding_cytoplasm)
   YKL019W_folding => YKL019W_misfolding  (cytoplasm)

11064. YKL019W refolding (YKL019W_refolding_cytoplasm)
   YKL019W_misfolding => YKL019W_folding  (cytoplasm)

11065. YKL019W Misfolding degradation (YKL019W_degradation_misfolding_cytoplasm)
   YKL019W_misfolding => YKL019W_subunit  (cytoplasm)

11066. biosynthesis of YKL024C Peptide (YKL024C_translation)
   1195 H2O + 785 ATP + 410 GTP + 2 Ala-tRNA(GCA) + 3 Ala-tRNA(GCC) + 2 Ala-tRNA(GCG) + 5 Ala-tRNA(GCU) + 6 Arg-tRNA(AGA) + 5 Arg-tRNA(CGU) + 6 Asn-tRNA(AAC) + 10 Asp-tRNA(GAC) + 6 Asp-tRNA(GAU) + 5 Gln-tRNA(CAA) + 4 Gln-tRNA(CAG) + 7 Glu-tRNA(GAA) + 8 Glu-tRNA(GAG) + 4 Gly-tRNA(GGC) + Gly-tRNA(GGG) + 4 Gly-tRNA(GGU) + 2 His-tRNA(CAU) + 8 Ile-tRNA(AUC) + 7 Ile-tRNA(AUU) + 4 Leu-tRNA(CUA) + Leu-tRNA(CUG) + 2 Leu-tRNA(CUU) + 4 Leu-tRNA(UUA) + 4 Leu-tRNA(UUG) + 6 Lys-tRNA(AAA) + 11 Lys-tRNA(AAG) + Met1-tRNA(AUG1) + 3 Met2-tRNA(AUG) + 6 Phe-tRNA(UUC) + 6 Phe-tRNA(UUU) + Pro-tRNA(CCA) + 2 Pro-tRNA(CCC) + 4 Pro-tRNA(CCU) + 3 Ser-tRNA(AGC) + 3 Ser-tRNA(UCA) + 6 Ser-tRNA(UCC) + 2 Ser-tRNA(UCG) + 2 Thr-tRNA(ACA) + 2 Thr-tRNA(ACC) + 5 Thr-tRNA(ACU) + 2 Tyr-tRNA(UAC) + 2 Tyr-tRNA(UAU) + 8 Val-tRNA(GUC) + 2 Val-tRNA(GUG) + 5 Val-tRNA(GUU) + Arg-tRNA(AGG) + Arg-tRNA(CGC) + 3 Cys-tRNA(UGC) + Cys-tRNA(UGU) + 4 Gly-tRNA(GGA) + 2 Ser-tRNA(AGU) => 1195 H+ + 1195 phosphate + 785 ADP + 410 GDP + 6 tRNA(AAA) + 6 tRNA(AAC) + 11 tRNA(AAG) + 2 tRNA(ACA) + 2 tRNA(ACC) + 5 tRNA(ACU) + 6 tRNA(AGA) + 3 tRNA(AGC) + 8 tRNA(AUC) + 3 tRNA(AUG) + tRNA(AUG1) + 7 tRNA(AUU) + 5 tRNA(CAA) + 4 tRNA(CAG) + 2 tRNA(CAU) + tRNA(CCA) + 2 tRNA(CCC) + 4 tRNA(CCU) + 5 tRNA(CGU) + 4 tRNA(CUA) + tRNA(CUG) + 2 tRNA(CUU) + 7 tRNA(GAA) + 10 tRNA(GAC) + 8 tRNA(GAG) + 6 tRNA(GAU) + 2 tRNA(GCA) + 3 tRNA(GCC) + 2 tRNA(GCG) + 5 tRNA(GCU) + 4 tRNA(GGC) + tRNA(GGG) + 4 tRNA(GGU) + 8 tRNA(GUC) + 2 tRNA(GUG) + 5 tRNA(GUU) + 2 tRNA(UAC) + 2 tRNA(UAU) + 3 tRNA(UCA) + 6 tRNA(UCC) + 2 tRNA(UCG) + 4 tRNA(UUA) + 6 tRNA(UUC) + 4 tRNA(UUG) + 6 tRNA(UUU) + tRNA(AGG) + 2 tRNA(AGU) + tRNA(CGC) + 4 tRNA(GGA) + 3 tRNA(UGC) + tRNA(UGU) + YKL024C_peptide  (cytoplasm)
   Genes: Ribosome

11067. YKL024C folding (YKL024C_folding_cytoplasm)
   YKL024C_peptide => YKL024C_folding  (cytoplasm)

11068. YKL024C Misfolding (YKL024C_misfolding_cytoplasm)
   YKL024C_folding => YKL024C_misfolding  (cytoplasm)

11069. YKL024C refolding (YKL024C_refolding_cytoplasm)
   YKL024C_misfolding => YKL024C_folding  (cytoplasm)

11070. YKL024C complex formation from its foldings (YKL024C_complex_formation_cytoplasm)
   YKL024C_folding => YKL024C_complex  (cytoplasm)

11071. YKL024C complex degradation_cytoplasm (YKL024C_complex_degradation_cytoplasm)
   YKL024C_complex => YKL024C_subunit  (cytoplasm)

11072. degradation of YKL024C Peptide (YKL024C_subunit_degradation)
   265 H2O + 265 ATP + YKL024C_subunit => 265 H+ + 265 phosphate + 15 L-glutamate + 4 L-methionine + 12 L-alanine + 9 L-glutamine + 265 ADP + 16 L-aspartate + 13 L-glycine + 13 L-arginine + 6 L-asparagine + 16 L-serine + 4 L-cysteine + 2 L-histidine + 15 L-isoleucine + 7 L-proline + 9 L-threonine + 4 L-tyrosine + 15 L-leucine + 17 L-lysine + 12 L-phenylalanine + 15 L-valine  (cytoplasm)
   Genes: Proteasome

11073. YKL024C Misfolding degradation (YKL024C_degradation_misfolding_cytoplasm)
   YKL024C_misfolding => YKL024C_subunit  (cytoplasm)

11074. biosynthesis of YKL026C Peptide (YKL026C_translation)
   849 H2O + 513 ATP + 336 GTP + Ala-tRNA(GCA) + Ala-tRNA(GCC) + Ala-tRNA(GCG) + 2 Arg-tRNA(CGU) + 4 Asn-tRNA(AAC) + 8 Asn-tRNA(AAU) + Asp-tRNA(GAC) + 4 Asp-tRNA(GAU) + 8 Gln-tRNA(CAA) + Gln-tRNA(CAG) + 9 Glu-tRNA(GAA) + 5 Glu-tRNA(GAG) + 3 Gly-tRNA(GGG) + 3 Gly-tRNA(GGU) + 3 His-tRNA(CAU) + 5 Ile-tRNA(AUA) + 2 Ile-tRNA(AUC) + 4 Ile-tRNA(AUU) + 3 Leu-tRNA(CUA) + 2 Leu-tRNA(CUG) + Leu-tRNA(CUU) + 3 Leu-tRNA(UUA) + 2 Leu-tRNA(UUG) + 8 Lys-tRNA(AAA) + 10 Lys-tRNA(AAG) + Met1-tRNA(AUG1) + 2 Met2-tRNA(AUG) + 8 Phe-tRNA(UUC) + 6 Phe-tRNA(UUU) + 6 Pro-tRNA(CCA) + 3 Pro-tRNA(CCC) + 2 Pro-tRNA(CCU) + Ser-tRNA(AGC) + 4 Ser-tRNA(UCA) + Ser-tRNA(UCC) + 3 Ser-tRNA(UCU) + Thr-tRNA(ACA) + Thr-tRNA(ACC) + Thr-tRNA(ACU) + Trp-tRNA(UGG) + 5 Tyr-tRNA(UAC) + 2 Tyr-tRNA(UAU) + 4 Val-tRNA(GUA) + 2 Val-tRNA(GUC) + 5 Val-tRNA(GUG) + 2 Val-tRNA(GUU) + 2 Arg-tRNA(AGG) + 2 Cys-tRNA(UGC) + 4 Cys-tRNA(UGU) + 3 Gly-tRNA(GGA) + Arg-tRNA(CGA) => 849 H+ + 849 phosphate + 513 ADP + 336 GDP + 8 tRNA(AAA) + 4 tRNA(AAC) + 10 tRNA(AAG) + 8 tRNA(AAU) + tRNA(ACA) + tRNA(ACC) + tRNA(ACU) + tRNA(AGC) + 5 tRNA(AUA) + 2 tRNA(AUC) + 2 tRNA(AUG) + tRNA(AUG1) + 4 tRNA(AUU) + 8 tRNA(CAA) + tRNA(CAG) + 3 tRNA(CAU) + 6 tRNA(CCA) + 3 tRNA(CCC) + 2 tRNA(CCU) + 2 tRNA(CGU) + 3 tRNA(CUA) + 2 tRNA(CUG) + tRNA(CUU) + 9 tRNA(GAA) + tRNA(GAC) + 5 tRNA(GAG) + 4 tRNA(GAU) + tRNA(GCA) + tRNA(GCC) + tRNA(GCG) + 3 tRNA(GGG) + 3 tRNA(GGU) + 4 tRNA(GUA) + 2 tRNA(GUC) + 5 tRNA(GUG) + 2 tRNA(GUU) + 5 tRNA(UAC) + 2 tRNA(UAU) + 4 tRNA(UCA) + tRNA(UCC) + 3 tRNA(UCU) + tRNA(UGG) + 3 tRNA(UUA) + 8 tRNA(UUC) + 2 tRNA(UUG) + 6 tRNA(UUU) + 2 tRNA(AGG) + 3 tRNA(GGA) + 2 tRNA(UGC) + 4 tRNA(UGU) + tRNA(CGA) + YKL026C_peptide  (cytoplasm)
   Genes: Ribosome

11075. YKL026C folding (YKL026C_folding_cytoplasm)
   YKL026C_peptide => YKL026C_folding  (cytoplasm)

11076. YKL026C Misfolding (YKL026C_misfolding_cytoplasm)
   YKL026C_folding => YKL026C_misfolding  (cytoplasm)

11077. YKL026C refolding (YKL026C_refolding_cytoplasm)
   YKL026C_misfolding => YKL026C_folding  (cytoplasm)

11078. YKL026C complex formation from its foldings (YKL026C_complex_formation_cytoplasm)
   YKL026C_folding => YKL026C_complex  (cytoplasm)

11079. YKL026C complex degradation_cytoplasm (YKL026C_complex_degradation_cytoplasm)
   YKL026C_complex => YKL026C_subunit  (cytoplasm)